AGORA2 Lactobacillus reuteri F275 JCM 1112: Pyruvate metabolism
Organism: Lactobacillus reuteri F275 JCM 1112
12 reactions and 21 genes.
Reactions are grouped by the subsystem they have in other AGORA2 strains.

1. acetaldehyde dehydrogenase (acetylating), EC 1.2.1.10
   Acetaldehyde + CoA + NAD+ <-> Acetyl-CoA + H+ + NADH  (cytoplasm)
   Genes: 557433.3.peg.328
   MetaNetX MNXR353

2. Acetyl-CoA:carbon-dioxide ligase (ADP-forming), EC 6.4.1.2
   Acetyl-CoA + Carboxybiotin-carboxyl-carrier protein -> Holocarboxylase (biotin covalent bound to Lys residue of apoC) + Malonyl-CoA  (cytoplasm)
   Genes: 557433.3.peg.995 and 557433.3.peg.996
   MetaNetX MNXR48676

3. phosphotransacetylase, EC 2.3.1.8
   Acetyl-CoA + phosphate <-> Acetyl phosphate + CoA  (cytoplasm)
   Genes: 557433.3.peg.414
   MetaNetX MNXR4502

4. acetate kinase, EC 2.7.2.1
   Acetate + ATP <-> Acetyl phosphate + ADP  (cytoplasm)
   Genes: 557433.3.peg.1787 or 557433.3.peg.579
   MetaNetX MNXR390

5. acetoin dehydrogenase, EC 1.1.1.5
   (R)-Acetoin + NAD+ -> Diacetyl + H+ + NADH  (cytoplasm)
   Genes: 557433.3.peg.1502
   MetaNetX MNXR15024

6. alcohol dehydrogenase (glycerol), EC 1.1.1.1
   D-Glyceraldehyde + H+ + NADH <-> Glycerol + NAD+  (cytoplasm)
   Genes: 557433.3.peg.1549 or 557433.3.peg.1588 or 557433.3.peg.1644 or 557433.3.peg.31 or 557433.3.peg.328
   MetaNetX MNXR68334

7. D-Lactate dehydrogenase irreversible, EC 1.1.2.4, 1.1.2.5
   2 Ferricytochrome c + D-lactate -> 2 Ferrocytochrome C + 2 H+ + Pyruvate  (cytoplasm)
   Genes: 557433.3.peg.1686 or 557433.3.peg.1746 or 557433.3.peg.44 or 557433.3.peg.699
   MetaNetX MNXR68632

8. D-Lactate Dehydrogenase, EC 1.1.1.28
   D-lactate + NAD+ <-> H+ + NADH + Pyruvate  (cytoplasm)
   Genes: 557433.3.peg.1686 or 557433.3.peg.1746 or 557433.3.peg.44 or 557433.3.peg.699
   Rhea 16372; KEGG R00704; MetaNetX MNXR101037

9. D-lactate dehydrogenase, EC 1.1.2.4
   D-lactate + Ubiquinone-8 -> Pyruvate + Ubiquinol-8  (cytoplasm)
   Genes: 557433.3.peg.1686 or 557433.3.peg.1746 or 557433.3.peg.44 or 557433.3.peg.699
   MetaNetX MNXR69308

10. L-Lactate dehydrogenase, irreversible
   2 Ferricytochrome c + L-lactate -> 2 Ferrocytochrome C + 2 H+ + Pyruvate  (cytoplasm)
   Genes: 557433.3.peg.1323 or 557433.3.peg.1445 or 557433.3.peg.1963 or 557433.3.peg.199 or 557433.3.peg.735 or 557433.3.peg.922

11. L-Lactate dehydrogenase (ubiquinone), EC 1.1.2.3
   L-lactate + Ubiquinone-8 -> Pyruvate + Ubiquinol-8  (cytoplasm)
   Genes: 557433.3.peg.1323 or 557433.3.peg.1445 or 557433.3.peg.1963 or 557433.3.peg.199 or 557433.3.peg.735 or 557433.3.peg.922
   MetaNetX MNXR55668

12. L-Lactate dehydrogenase (menaquinone), EC 1.1.2.3
   L-lactate + Menaquinone 8 -> Menaquinol 8 + Pyruvate  (cytoplasm)
   Genes: 557433.3.peg.1323 or 557433.3.peg.1445 or 557433.3.peg.1963 or 557433.3.peg.199 or 557433.3.peg.735 or 557433.3.peg.922
   MetaNetX MNXR69304

Genes: 557433.3.peg.328, 557433.3.peg.995, 557433.3.peg.996, 557433.3.peg.1787, 557433.3.peg.579, 557433.3.peg.1502, 557433.3.peg.1549, 557433.3.peg.1588, 557433.3.peg.1644, 557433.3.peg.31, 557433.3.peg.1686, 557433.3.peg.1746, 557433.3.peg.44, 557433.3.peg.699, 557433.3.peg.1323, 557433.3.peg.1445, 557433.3.peg.1963, 557433.3.peg.199, 557433.3.peg.735, 557433.3.peg.922, 557433.3.peg.414